One subsystem of Lactobacillus casei (jmcamza/biotech-strains-gems), a genome-scale metabolic model of Lacticaseibacillus casei: 24 reactions and 23 genes.
The model file names no subsystems; reactions are grouped by the subsystem or pathway that their identifiers have in BiGG, VMH, KEGG or MetaCyc, so a group may be only a fragment of its pathway.

1. Phosphoribosylaminoimidazole carboxylase (mutase rxn), EC 5.4.99.18
   5-amino-1-(5-phospho-D-ribosyl)imidazole-4-carboxylate ⇌ 5-phosphoribosyl-5-carboxyaminoimidazole  (cytosol)
   Genes: WP_087912334.1

2. Aspartate carbamoyltransferase, EC 2.1.3.2
   L-Aspartate + Carbamoyl phosphate → N-Carbamoyl-L-aspartate + H+ + Phosphate  (cytosol)
   Genes: WP_087912166.1

3. Dihydroorotase, EC 3.5.2.3
   (S)-Dihydroorotate + H2O ⇌ N-Carbamoyl-L-aspartate + H+  (cytosol)
   Genes: WP_087912165.1

4. CTP synthase (glutamine), EC 6.3.4.2
   ATP + L-Glutamine + H2O + UTP → ADP + CTP + L-Glutamate + 2 H+ + Phosphate  (cytosol)
   Genes: WP_087912852.1

5. Dihydoorotic acid dehydrogenase  irreversible, EC 1.3.99.11
   (S)-Dihydroorotate + O2 → Hydrogen peroxide + Orotate  (cytosol)
   Genes: WP_087912315.1

6. Orotate phosphoribosyltransferase, EC 2.4.2.10
   Orotidine 5'-phosphate + Diphosphate ⇌ Orotate + 5-Phospho-alpha-D-ribose 1-diphosphate  (cytosol)
   Genes: WP_049169826.1

7. Glutamine phosphoribosyldiphosphate amidotransferase, EC 2.4.2.14
   L-Glutamine + H2O + 5-Phospho-alpha-D-ribose 1-diphosphate → L-Glutamate + Diphosphate + 5-Phospho-beta-D-ribosylamine  (cytosol)
   Genes: WP_087912329.1

8. Phosphoribosylglycinamide synthase, EC 6.3.4.13
   ATP + Glycine + 5-Phospho-beta-D-ribosylamine ⇌ ADP + N1-(5-Phospho-D-ribosyl)glycinamide + H+ + Phosphate  (cytosol)
   Genes: WP_087912325.1 or WP_087912328.1

9. Phosphoribosylglycinamide formyltransferase, EC 2.1.2.2
   10-Formyltetrahydrofolate + N1-(5-Phospho-D-ribosyl)glycinamide ⇌ N2-Formyl-N1-(5-phospho-D-ribosyl)glycinamide + H+ + 5,6,7,8-Tetrahydrofolate  (cytosol)
   Genes: WP_087912327.1

10. Phosphoribosylaminoimidazolecarboxamide formyltransferase, EC 2.1.2.3
   10-Formyltetrahydrofolate + 5-Amino-1-(5-Phospho-D-ribosyl)imidazole-4-carboxamide ⇌ 5-Formamido-1-(5-phospho-D-ribosyl)imidazole-4-carboxamide + 5,6,7,8-Tetrahydrofolate  (cytosol)
   Genes: WP_087912326.1

11. IMP cyclohydrolase, EC 3.5.4.10
   H2O + IMP ⇌ 5-Formamido-1-(5-phospho-D-ribosyl)imidazole-4-carboxamide  (cytosol)
   Genes: WP_087912326.1

12. Orotidine-5'-phosphate decarboxylase, EC 4.1.1.23
   H+ + Orotidine 5'-phosphate → CO2 + UMP  (cytosol)
   Genes: WP_087912162.1

13. Phosphoribosylaminoimidazole synthase, EC 6.3.3.1
   ATP + 2-(Formamido)-N1-(5-phospho-D-ribosyl)acetamidine → ADP + 5-amino-1-(5-phospho-D-ribosyl)imidazole + 2 H+ + Phosphate  (cytosol)
   Genes: WP_087912328.1

14. Phosphoribosylaminoimidazole carboxylase, EC 6.3.4.18
   5-amino-1-(5-phospho-D-ribosyl)imidazole + ATP + Bicarbonate → 5-phosphoribosyl-5-carboxyaminoimidazole + ADP + H+ + Phosphate  (cytosol)
   Genes: WP_087912333.1

15. Phosphoribosylaminoimidazolesuccinocarboxamide synthase, EC 6.3.2.6
   5-amino-1-(5-phospho-D-ribosyl)imidazole-4-carboxylate + L-Aspartate + ATP → (S)-2-[5-Amino-1-(5-phospho-D-ribosyl)imidazole-4-carboxamido]succinate + ADP + H+ + Phosphate  (cytosol)
   Genes: WP_087913274.1

16. Adenylosuccinate lyase, EC 4.3.2.2
   (S)-2-[5-Amino-1-(5-phospho-D-ribosyl)imidazole-4-carboxamido]succinate ⇌ 5-Amino-1-(5-Phospho-D-ribosyl)imidazole-4-carboxamide + Fumarate  (cytosol)
   Genes: WP_087911954.1

17. Adenylsuccinate lyase, EC 4.3.2.2
   N6-(1,2-Dicarboxyethyl)-AMP ⇌ AMP + Fumarate  (cytosol)
   Genes: WP_087911954.1

18. Fumarate dependent DHORD, EC 1.3.98.1
   (S)-Dihydroorotate + Fumarate → Orotate + Succinate  (cytosol)
   Genes: WP_087912315.1

19. Adenylosuccinate synthase, EC 6.3.4.4
   L-Aspartate + GTP + IMP → N6-(1,2-Dicarboxyethyl)-AMP + GDP + 2 H+ + Phosphate  (cytosol)
   Genes: WP_047106616.1

20. Guanylate kinase  GMPdATP, EC 2.7.4.8
   DATP + GMP ⇌ DADP + GDP  (cytosol)
   Genes: WP_025012432.1 or WP_087912475.1

21. GMP reductase, EC 1.7.1.7
   GMP + 2 H+ + NADPH → IMP + NADP+ + Ammonium  (cytosol)
   Genes: WP_025012505.1

22. IMP dehydrogenase, EC 1.1.1.205
   H2O + IMP + NAD+ → H+ + NADH + Xanthosine 5'-phosphate  (cytosol)
   Genes: WP_010493780.1 or WP_025013236.1

23. GMP synthase, EC 6.3.5.2
   ATP + Ammonium + Xanthosine 5'-phosphate → AMP + GMP + 2 H+ + Diphosphate  (cytosol)
   Genes: WP_087912619.1

24. GMP synthase, EC 6.3.5.2
   ATP + L-Glutamine + H2O + Xanthosine 5'-phosphate → AMP + L-Glutamate + GMP + 2 H+ + Diphosphate  (cytosol)
   Genes: WP_087912442.1 or WP_087912619.1

Genes: WP_087911954.1, WP_047106616.1, WP_087912326.1, WP_087912333.1, WP_087912334.1, WP_087912166.1, WP_087912852.1, WP_087912315.1, WP_087912165.1, WP_087912327.1, WP_025012432.1, WP_087912475.1, WP_087912329.1, WP_025012505.1, WP_087912619.1, WP_087912442.1, WP_010493780.1, WP_025013236.1, WP_087912162.1, WP_049169826.1, WP_087912325.1, WP_087912328.1, WP_087913274.1

Subsystem: Purine and Pyrimidine Biosynthesis